superpathway of chorismate metabolism in Clostridium sp. CAG:914
Subsystem of 1262846.0 (lanl/friendlyNets), a genome-scale metabolic model of Clostridium sp. CAG:914. It holds 3 reactions.
The model file names no subsystems; reactions are grouped by the subsystem or pathway that their identifiers have in BiGG, VMH, KEGG or MetaCyc, so a group may be only a fragment of its pathway.

1. 1,4-dihydroxy-2-naphthoate octaprenyltransferase, EC 2.5.1.74
   1-4-Dihydroxy-2-naphthoate + Farnesylfarnesylgeraniol => 2-Demethylmenaquinol 8 + CO2 + PPi  (cytosol)

2. S-adenosylmethione:2-demthylmenaquinole methyltransferase (menaquinone 8), EC 2.1.1.163
   S-Adenosyl-L-methionine + 2-Demethylmenaquinol 8 => S-Adenosyl-homocysteine + H+ + Menaquinol 8  (cytosol)

3. 5-demethylubiquinone-8 methyltransferase, EC 2.1.1.64
   S-Adenosyl-L-methionine + 2-Octaprenyl-3-methyl-5-hydroxy-6-methoxy-1,4-benzoquinone => S-Adenosyl-homocysteine + H+ + Ubiquinol-8  (cytosol)